Lactobacillus_SEED_model (SizheQiu/LbPtEPS): Propanoate metabolism
Organism: an organism or community that the file does not name
9 reactions and 16 genes.
The model file names no subsystems; reactions are grouped by the subsystem or pathway that their identifiers have in BiGG, VMH, KEGG or MetaCyc, so a group may be only a fragment of its pathway.

reaction | equation | compartment | EC | gene rule | PMID
rxn00678_c0: (S)-2-Methyl-3-oxopropanoyl-CoA:pyruvate carboxyltransferase | Pyruvate + D-methylmalonyl-CoA ⇌ Oxaloacetate + Propionyl-CoA | cytosol_0 | 2.1.3.1 | 1_2268 | -
rxn00258_c0: Malonyl CoA pyruvate carboxytransferase | Pyruvate + Malonyl-CoA ⇌ Acetyl-CoA + Oxaloacetate | cytosol_0 | 2.1.3.1 | 1_2268 | -
rxn04794_c0: propanoyl CoA formate C propanoyltransferase | CoA + 2-Oxobutyrate ⇌ Formate + Propionyl-CoA | cytosol_0 | 2.3.1.-, 2.3.1.54 | 1_2188 or 1_2833 | -
rxn00670_c0: propanoyl CoA phosphate propanoyltransferase | Phosphate + Propionyl-CoA ⇌ CoA + Propionyl phosphate | cytosol_0 | 2.3.1.-, 2.3.1.222, 2.3.1.8 | 1_622 | -
rxn00985_c0: ATP propanoate phosphotransferase | ATP + Propionate ⇌ ADP + Propionyl phosphate | cytosol_0 | 2.7.2.1, 2.7.2.15 | 1_179 or 1_1909 or 1_262 | -
rxn00532_c0: 3 oxopropanoate NADP plus oxidoreductase CoA malonylating | NADP + CoA + 3-Oxopropanoate ⇌ NADPH + H+ + Malonyl-CoA | cytosol_0 | 1.2.1.-, 1.2.1.18, 1.2.1.75 | 1_2167 | -
rxn01995_c0: (S)-Methylmalonyl-CoA hydrolase | H2O + D-methylmalonyl-CoA ⇌ CoA + H+ + Methylmalonate | cytosol_0 | 3.1.2.17 | 1_1445 | -
rxn01710_c0: Propane-1,3-diol:NAD+ 1-oxidoreductase | NADH + H+ + Propanal ⇌ NAD + Optal | cytosol_0 | 1.1.1.1, 1.1.1.202 | 1_2564 | -
rxn00741_c0: 2-Hydroxybutyrate:NAD+ oxidoreductase | NAD + 2-Hydroxybutyrate ⇌ NADH + H+ + 2-Oxobutyrate | cytosol_0 | 1.1.1.27 | 1_438 or 1_1826 or 1_2003 or 1_1007 or 1_875 or 1_302 | -

Genes: 1_2268, 1_2188, 1_2833, 1_2167, 1_622, 1_179, 1_1909, 1_262, 1_1445, 1_2564, 1_438, 1_1826, 1_2003, 1_1007, 1_875, 1_302